Methylacidiphylum fumariolicum Pic - GEMv1.0.2 (asaldivar93/teaching_m_models): Cysteine Metabolism
Organism: an organism or community that the file does not name
6 reactions and 8 genes.
The model file names no subsystems; reactions are grouped by the subsystem or pathway that their identifiers have in BiGG, VMH, KEGG or MetaCyc, so a group may be only a fragment of its pathway.

1. Adenylyl-sulfate kinase, EC 2.7.1.25
   adenosine 5'-phosphosulfate + ATP <=> ADP + 3'-phosphoadenylyl-sulfate + H+  (cytosol)
   Genes: cysC [KZZ20_RS05805]

2. Phosphoadenylyl-sulfate reductase (thioredoxin), EC 1.8.4.8
   3'-phosphoadenylyl-sulfate + a reduced thioredoxin <=> an oxidized thioredoxin + 2 H+ + sulfite + adenosine 3',5'-bisphosphate  (cytosol)
   Genes: KZZ20_RS05815

3. Sulfite reductase (NADPH2), EC 1.8.1.2
   3 NADPH + 5 H+ + sulfite => hydrogen sulfide + 3 NADP+ + 3 H2O  (cytosol)
   Genes: KZZ20_RS07740 and KZZ20_RS01755

4. Cysteine synthase, EC 2.5.1.47
   O-acetyl-L-serine + hydrogen sulfide => acetate + L-cysteine + H+  (cytosol)
   Genes: cysK [KZZ20_RS00920]

5. Serine O-acetyltransferase, EC 2.3.1.30
   acetyl-CoA + L-serine => O-acetyl-L-serine + coenzyme A  (cytosol)
   Genes: KZZ20_RS05335

6. 3-mercaptopyruvate sulfurtransferase, EC 2.8.1.2
   Hydrogen cyanide + Mercaptopyruvate <=> H+ + pyruvate + Thiocyanate  (cytosol)
   Genes: KZZ20_RS05915 or KZZ20_RS09840